Pathway: Biosynthesis of amino acids - Paraburkholderia aromaticivorans
KEGG pathway parb01230
Organism: Paraburkholderia aromaticivorans (Prokaryotes > Bacteria > Betaproteobacteria > Paraburkholderia)
Genes are placed on KEGG's reference pathway by orthology. The organism may not use every step.
Class: Pathway map

## Valine/isoleucine biosynthesis, pyruvate => valine / 2-oxobutanoate => isoleucine (module M00019, complete in this genome)
1) Pyruvate => (S)-2-Acetolactate. (S)-2-Acetolactate + CO2 <=> 2 Pyruvate (R00226, EC 2.2.1.6). Catalysed by acetolactate synthase I/II/III large subunit: ilvB (CJU94_01105), CJU94_05775, CJU94_11860, ilvB (CJU94_18620), CJU94_19095, ilvB (CJU94_24695), CJU94_28355; acetolactate synthase I/III small subunit: CJU94_18615.
2) (S)-2-Acetolactate <=> 3-Hydroxy-3-methyl-2-oxobutanoic acid (R05071, EC 1.1.1.86). Catalysed by ketol-acid reductoisomerase: CJU94_18610.
3) 3-Hydroxy-3-methyl-2-oxobutanoic acid => (R)-2,3-Dihydroxy-3-methylbutanoate. (R)-2,3-Dihydroxy-3-methylbutanoate + NADP+ <=> 3-Hydroxy-3-methyl-2-oxobutanoic acid + NADPH + H+ (R04440, EC 1.1.1.86). Catalysed by ketol-acid reductoisomerase: CJU94_18610.
  Alternative to steps 2-3: (S)-2-Acetolactate => (R)-2,3-Dihydroxy-3-methylbutanoate. (R)-2,3-Dihydroxy-3-methylbutanoate + NADP+ <=> (S)-2-Acetolactate + NADPH + H+ (R04439, EC 1.1.1.86). Catalysed by ketol-acid reductoisomerase: CJU94_18610.
4) (R)-2,3-Dihydroxy-3-methylbutanoate => 3-Methyl-2-oxobutanoic acid. (R)-2,3-Dihydroxy-3-methylbutanoate <=> 3-Methyl-2-oxobutanoic acid + H2O (R04441, EC 4.2.1.9). Catalysed by dihydroxy-acid dehydratase: ilvD (CJU94_01345), CJU94_25995, CJU94_30650.
5) 3-Methyl-2-oxobutanoic acid <=> L-Valine. L-Valine + 2-Oxoglutarate <=> 3-Methyl-2-oxobutanoic acid + L-Glutamate (R01214, EC 2.6.1.42). Catalysed by branched-chain amino acid aminotransferase: CJU94_08565.
6) New starting compound: 2-Oxobutanoate => (S)-2-Aceto-2-hydroxybutanoate. Pyruvate + 2-Oxobutanoate <=> (S)-2-Aceto-2-hydroxybutanoate + CO2 (R08648, EC 2.2.1.6). Catalysed by acetolactate synthase I/II/III large subunit: ilvB, CJU94_05775, CJU94_11860, CJU94_19095, CJU94_28355; acetolactate synthase I/III small subunit: CJU94_18615.
7) (S)-2-Aceto-2-hydroxybutanoate <=> (R)-3-Hydroxy-3-methyl-2-oxopentanoate (R05069, EC 1.1.1.86). Catalysed by ketol-acid reductoisomerase: CJU94_18610.
8) (R)-3-Hydroxy-3-methyl-2-oxopentanoate => (R)-2,3-Dihydroxy-3-methylpentanoate. (R)-2,3-Dihydroxy-3-methylpentanoate + NADP+ <=> (R)-3-Hydroxy-3-methyl-2-oxopentanoate + NADPH + H+ (R05068, EC 1.1.1.86). Catalysed by ketol-acid reductoisomerase: CJU94_18610.
9) (R)-2,3-Dihydroxy-3-methylpentanoate => (S)-3-Methyl-2-oxopentanoic acid. (R)-2,3-Dihydroxy-3-methylpentanoate <=> (S)-3-Methyl-2-oxopentanoic acid + H2O (R05070, EC 4.2.1.9). Catalysed by dihydroxy-acid dehydratase: ilvD, CJU94_25995, CJU94_30650.
10) (S)-3-Methyl-2-oxopentanoic acid <=> L-Isoleucine. L-Isoleucine + 2-Oxoglutarate <=> (S)-3-Methyl-2-oxopentanoic acid + L-Glutamate (R02199, EC 2.6.1.42). Catalysed by branched-chain amino acid aminotransferase: CJU94_08565.

## Lysine biosynthesis, succinyl-DAP pathway, aspartate => lysine (module M00016, complete in this genome)
1) L-Aspartate => 4-Phospho-L-aspartate. ATP + L-Aspartate <=> ADP + 4-Phospho-L-aspartate (R00480, EC 2.7.2.4). Catalysed by aspartate kinase: CJU94_12600.
2) 4-Phospho-L-aspartate => L-Aspartate 4-semialdehyde. L-Aspartate 4-semialdehyde + Orthophosphate + NADP+ <=> 4-Phospho-L-aspartate + NADPH + H+ (R02291, EC 1.2.1.11). Catalysed by aspartate-semialdehyde dehydrogenase: asd (CJU94_29230).
3) L-Aspartate 4-semialdehyde => (2S,4S)-4-Hydroxy-2,3,4,5-tetrahydrodipicolinate. L-Aspartate 4-semialdehyde + Pyruvate <=> (2S,4S)-4-Hydroxy-2,3,4,5-tetrahydrodipicolinate + H2O (R10147, EC 4.3.3.7). Catalysed by 4-hydroxy-tetrahydrodipicolinate synthase: CJU94_12380, CJU94_22140, CJU94_26395, CJU94_28450, dapA (CJU94_32835), CJU94_33975, CJU94_34415.
4) (2S,4S)-4-Hydroxy-2,3,4,5-tetrahydrodipicolinate => 2,3,4,5-Tetrahydrodipicolinate. 2,3,4,5-Tetrahydrodipicolinate + NAD+ + H2O <=> (2S,4S)-4-Hydroxy-2,3,4,5-tetrahydrodipicolinate + NADH + H+ (R04198, EC 1.17.1.8). Catalysed by 4-hydroxy-tetrahydrodipicolinate reductase: CJU94_08040. Alternatively: 2,3,4,5-Tetrahydrodipicolinate + NADP+ + H2O <=> (2S,4S)-4-Hydroxy-2,3,4,5-tetrahydrodipicolinate + NADPH + H+ (R04199, EC 1.17.1.8). Catalysed by 4-hydroxy-tetrahydrodipicolinate reductase: CJU94_08040.
5) 2,3,4,5-Tetrahydrodipicolinate => N-Succinyl-2-L-amino-6-oxoheptanedioate. Succinyl-CoA + 2,3,4,5-Tetrahydrodipicolinate + H2O <=> CoA + N-Succinyl-2-L-amino-6-oxoheptanedioate (R04365, EC 2.3.1.117). Catalysed by 2,3,4,5-tetrahydropyridine-2,6-dicarboxylate N-succinyltransferase: dapD (CJU94_12815).
6) N-Succinyl-2-L-amino-6-oxoheptanedioate => N-Succinyl-LL-2,6-diaminoheptanedioate. N-Succinyl-LL-2,6-diaminoheptanedioate + 2-Oxoglutarate <=> N-Succinyl-2-L-amino-6-oxoheptanedioate + L-Glutamate (R04475, EC 2.6.1.17). Catalysed by acetylornithine/N-succinyldiaminopimelate aminotransferase: CJU94_09275; N-succinyldiaminopimelate aminotransferase: CJU94_12820.
7) N-Succinyl-LL-2,6-diaminoheptanedioate => LL-2,6-Diaminoheptanedioate. N-Succinyl-LL-2,6-diaminoheptanedioate + H2O <=> Succinate + LL-2,6-Diaminoheptanedioate (R02734, EC 3.5.1.18). Catalysed by succinyl-diaminopimelate desuccinylase: CJU94_12805.
8) LL-2,6-Diaminoheptanedioate <=> meso-2,6-Diaminoheptanedioate (R02735, EC 5.1.1.7). Catalysed by diaminopimelate epimerase: CJU94_04765.
9) meso-2,6-Diaminoheptanedioate => L-Lysine. meso-2,6-Diaminoheptanedioate <=> L-Lysine + CO2 (R00451, EC 4.1.1.20). Catalysed by diaminopimelate decarboxylase: lysA (CJU94_06905), CJU94_28245.

## Shikimate pathway, phosphoenolpyruvate + erythrose-4P => chorismate (module M00022, complete in this genome)
1) Phosphoenolpyruvate + D-Erythrose 4-phosphate => 2-Dehydro-3-deoxy-D-arabino-heptonate 7-phosphate. Phosphoenolpyruvate + D-Erythrose 4-phosphate + H2O <=> 2-Dehydro-3-deoxy-D-arabino-heptonate 7-phosphate + Orthophosphate (R01826, EC 2.5.1.54). Catalysed by 3-deoxy-7-phosphoheptulonate synthase: CJU94_02615, CJU94_24110.
2) 2-Dehydro-3-deoxy-D-arabino-heptonate 7-phosphate => 3-Dehydroquinate. 2-Dehydro-3-deoxy-D-arabino-heptonate 7-phosphate <=> 3-Dehydroquinate + Orthophosphate (R03083, EC 4.2.3.4). Catalysed by 3-dehydroquinate synthase: CJU94_06950.
3) 3-Dehydroquinate => 3-Dehydroshikimate. 3-Dehydroquinate <=> 3-Dehydroshikimate + H2O (R03084, EC 4.2.1.10). Catalysed by 3-dehydroquinate dehydratase II: aroQ (CJU94_07845), CJU94_11905, aroQ (CJU94_20080), aroQ (CJU94_24630).
4) 3-Dehydroshikimate => Shikimate. Shikimate + NADP+ <=> 3-Dehydroshikimate + NADPH + H+ (R02413, EC 1.1.1.25). Catalysed by shikimate dehydrogenase: CJU94_07875.
5) Shikimate => Shikimate 3-phosphate. ATP + Shikimate <=> ADP + Shikimate 3-phosphate (R02412, EC 2.7.1.71). Catalysed by shikimate kinase: CJU94_06945.
6) Shikimate 3-phosphate => 5-O-(1-Carboxyvinyl)-3-phosphoshikimate. Phosphoenolpyruvate + Shikimate 3-phosphate <=> Orthophosphate + 5-O-(1-Carboxyvinyl)-3-phosphoshikimate (R03460, EC 2.5.1.19). Catalysed by 3-phosphoshikimate 1-carboxyvinyltransferase: aroA (CJU94_09920).
7) 5-O-(1-Carboxyvinyl)-3-phosphoshikimate => Chorismate. 5-O-(1-Carboxyvinyl)-3-phosphoshikimate <=> Chorismate + Orthophosphate (R01714, EC 4.2.3.5). Catalysed by chorismate synthase: CJU94_11090.

## Histidine biosynthesis, PRPP => histidine (module M00026, complete in this genome)
1) 5-Phospho-alpha-D-ribose 1-diphosphate => 1-(5-Phospho-D-ribosyl)-ATP. 1-(5-Phospho-D-ribosyl)-ATP + Diphosphate <=> ATP + 5-Phospho-alpha-D-ribose 1-diphosphate (R01071, EC 2.4.2.17). Catalysed by ATP phosphoribosyltransferase: CJU94_07120; ATP phosphoribosyltransferase regulatory subunit: CJU94_12465.
2) 1-(5-Phospho-D-ribosyl)-ATP => Phosphoribosyl-AMP. 1-(5-Phospho-D-ribosyl)-ATP + H2O <=> Phosphoribosyl-AMP + Diphosphate (R04035, EC 3.6.1.31). Catalysed by phosphoribosyl-ATP pyrophosphohydrolase: CJU94_07165.
3) Phosphoribosyl-AMP => 5-(5-Phospho-D-ribosylaminoformimino)-1-(5-phosphoribosyl)-imidazole-4-carboxamide. Phosphoribosyl-AMP + H2O <=> 5-(5-Phospho-D-ribosylaminoformimino)-1-(5-phosphoribosyl)-imidazole-4-carboxamide (R04037, EC 3.5.4.19). Catalysed by phosphoribosyl-AMP cyclohydrolase: CJU94_07160.
4) 5-(5-Phospho-D-ribosylaminoformimino)-1-(5-phosphoribosyl)-imidazole-4-carboxamide <=> N-(5'-Phospho-D-1'-ribulosylformimino)-5-amino-1-(5''-phospho-D-ribosyl)-4-imidazolecarboxamide (R04640, EC 5.3.1.16). Catalysed by phosphoribosylformimino-5-aminoimidazole carboxamide ribotide isomerase: hisA (CJU94_07150), CJU94_31080.
5) N-(5'-Phospho-D-1'-ribulosylformimino)-5-amino-1-(5''-phospho-D-ribosyl)-4-imidazolecarboxamide => D-erythro-1-(Imidazol-4-yl)glycerol 3-phosphate. N-(5'-Phospho-D-1'-ribulosylformimino)-5-amino-1-(5''-phospho-D-ribosyl)-4-imidazolecarboxamide + L-Glutamine <=> D-erythro-1-(Imidazol-4-yl)glycerol 3-phosphate + 1-(5'-Phosphoribosyl)-5-amino-4-imidazolecarboxamide + L-Glutamate (R04558, EC 4.3.2.10). Catalysed by imidazole glycerol-phosphate synthase subunit HisF: CJU94_07155; imidazole glycerol-phosphate synthase subunit HisH: hisH (CJU94_07145).
6) D-erythro-1-(Imidazol-4-yl)glycerol 3-phosphate => 3-(Imidazol-4-yl)-2-oxopropyl phosphate. D-erythro-1-(Imidazol-4-yl)glycerol 3-phosphate <=> 3-(Imidazol-4-yl)-2-oxopropyl phosphate + H2O (R03457, EC 4.2.1.19). Catalysed by imidazoleglycerol-phosphate dehydratase: CJU94_07135.
7) 3-(Imidazol-4-yl)-2-oxopropyl phosphate => L-Histidinol phosphate. L-Histidinol phosphate + 2-Oxoglutarate <=> 3-(Imidazol-4-yl)-2-oxopropyl phosphate + L-Glutamate (R03243, EC 2.6.1.9). Catalysed by histidinol-phosphate aminotransferase: CJU94_03375, CJU94_07130, CJU94_09910.
8) L-Histidinol phosphate => L-Histidinol. Reaction R03013. No gene is listed for this step.
9) L-Histidinol => L-Histidinal. L-Histidinol + NAD+ <=> L-Histidinal + NADH + H+ (R03012, EC 1.1.1.23). Catalysed by histidinol dehydrogenase: hisD (CJU94_07125).
10) L-Histidinal => L-Histidine. L-Histidinal + H2O + NAD+ <=> L-Histidine + NADH + H+ (R01163, EC 1.1.1.23). Catalysed by histidinol dehydrogenase: hisD.

## Tryptophan biosynthesis, chorismate => tryptophan (module M00023, complete in this genome)
1) Chorismate => Anthranilate. Chorismate + Ammonia <=> Anthranilate + Pyruvate + H2O (R00985, EC 4.1.3.27). Catalysed by anthranilate synthase component I: CJU94_07460; anthranilate synthase component II: CJU94_07455. Alternatively: Chorismate + L-Glutamine <=> Anthranilate + Pyruvate + L-Glutamate (R00986, EC 4.1.3.27). Catalysed by anthranilate synthase component I: CJU94_07460; anthranilate synthase component II: CJU94_07455.
2) Anthranilate => N-(5-Phospho-D-ribosyl)anthranilate. N-(5-Phospho-D-ribosyl)anthranilate + Diphosphate <=> Anthranilate + 5-Phospho-alpha-D-ribose 1-diphosphate (R01073, EC 2.4.2.18). Catalysed by anthranilate phosphoribosyltransferase: trpD (CJU94_07450).
3) N-(5-Phospho-D-ribosyl)anthranilate <=> 1-(2-Carboxyphenylamino)-1-deoxy-D-ribulose 5-phosphate (R03509, EC 5.3.1.24). Catalysed by phosphoribosylanthranilate isomerase: CJU94_29245.
4) 1-(2-Carboxyphenylamino)-1-deoxy-D-ribulose 5-phosphate => Indoleglycerol phosphate. 1-(2-Carboxyphenylamino)-1-deoxy-D-ribulose 5-phosphate <=> Indoleglycerol phosphate + CO2 + H2O (R03508, EC 4.1.1.48). Catalysed by indole-3-glycerol phosphate synthase: CJU94_07445.
5) Indoleglycerol phosphate => L-Tryptophan. L-Serine + Indoleglycerol phosphate <=> L-Tryptophan + D-Glyceraldehyde 3-phosphate + H2O (R02722, EC 4.2.1.20). Catalysed by tryptophan synthase alpha chain: CJU94_29260; tryptophan synthase beta chain: trpB (CJU94_29250).

## Ornithine biosynthesis, glutamate => ornithine (module M00028, complete in this genome)
1) L-Glutamate => N-Acetyl-L-glutamate. Acetyl-CoA + L-Glutamate <=> CoA + N-Acetyl-L-glutamate (R00259, EC 2.3.1.1). Catalysed by amino-acid N-acetyltransferase: CJU94_00260, CJU94_01975; glutamate N-acetyltransferase / amino-acid N-acetyltransferase: CJU94_07665; amino-acid N-acetyltransferase: CJU94_12025.
2) N-Acetyl-L-glutamate => N-Acetyl-L-glutamate 5-phosphate. ATP + N-Acetyl-L-glutamate <=> ADP + N-Acetyl-L-glutamate 5-phosphate (R02649, EC 2.7.2.8). Catalysed by acetylglutamate kinase: argB (CJU94_04825).
3) N-Acetyl-L-glutamate 5-phosphate => N-Acetyl-L-glutamate 5-semialdehyde. N-Acetyl-L-glutamate 5-semialdehyde + Orthophosphate + NADP+ <=> N-Acetyl-L-glutamate 5-phosphate + NADPH + H+ (R03443, EC 1.2.1.38). Catalysed by N-acetyl-gamma-glutamyl-phosphate reductase: argC (CJU94_06495).
4) N-Acetyl-L-glutamate 5-semialdehyde => N-Acetylornithine. N-Acetylornithine + 2-Oxoglutarate <=> N-Acetyl-L-glutamate 5-semialdehyde + L-Glutamate (R02283, EC 2.6.1.11). Catalysed by acetylornithine/N-succinyldiaminopimelate aminotransferase: CJU94_09275.
5) N-Acetylornithine => L-Ornithine. N-Acetylornithine + H2O <=> Acetate + L-Ornithine (R00669, EC 3.5.1.16). Catalysed by acetylornithine deacetylase: argE (CJU94_11745), argE (CJU94_15805), argE (CJU94_34170), argE (CJU94_35725). Alternatively: N-Acetylornithine + L-Glutamate <=> L-Ornithine + N-Acetyl-L-glutamate (R02282, EC 2.3.1.35). Catalysed by glutamate N-acetyltransferase / amino-acid N-acetyltransferase: CJU94_07665.

## Glycolysis, core module involving three-carbon compounds (module M00002, complete in this genome)
1) Glycerone phosphate <=> D-Glyceraldehyde 3-phosphate. D-Glyceraldehyde 3-phosphate <=> Glycerone phosphate (R01015, EC 5.3.1.1). Catalysed by triosephosphate isomerase (TIM): CJU94_18555.
2) D-Glyceraldehyde 3-phosphate <=> 3-Phospho-D-glyceroyl phosphate. D-Glyceraldehyde 3-phosphate + Orthophosphate + NAD+ <=> 3-Phospho-D-glyceroyl phosphate + NADH + H+ (R01061, EC 1.2.1.12). Catalysed by glyceraldehyde 3-phosphate dehydrogenase (phosphorylating): gap (CJU94_08005), gap (CJU94_37800).
3) 3-Phospho-D-glyceroyl phosphate <=> 3-Phospho-D-glycerate. ATP + 3-Phospho-D-glycerate <=> ADP + 3-Phospho-D-glyceroyl phosphate (R01512, EC 2.7.2.3). Catalysed by phosphoglycerate kinase: pgk (CJU94_08580).
4) 3-Phospho-D-glycerate <=> 2-Phospho-D-glycerate. 2-Phospho-D-glycerate <=> 3-Phospho-D-glycerate (R01518, EC 5.4.2.11). Catalysed by 2,3-bisphosphoglycerate-dependent phosphoglycerate mutase: gpmA (CJU94_03895), CJU94_23985; 2,3-bisphosphoglycerate-dependent phosphoglycerate mutase: CJU94_08220.
5) 2-Phospho-D-glycerate <=> Phosphoenolpyruvate. 2-Phospho-D-glycerate <=> Phosphoenolpyruvate + H2O (R00658, EC 4.2.1.11). Catalysed by enolase 1/2/3: CJU94_11950, CJU94_12320.
6) Phosphoenolpyruvate => Pyruvate. ATP + Pyruvate <=> ADP + Phosphoenolpyruvate (R00200, EC 2.7.1.40). Catalysed by pyruvate kinase: pyk (CJU94_08585), pyk (CJU94_11955).

## Threonine biosynthesis, aspartate => homoserine => threonine (module M00018, complete in this genome)
1) L-Aspartate => 4-Phospho-L-aspartate. Reaction R00480 (CJU94_12600), as in step 1 of module M00016.
2) 4-Phospho-L-aspartate => L-Aspartate 4-semialdehyde. Reaction R02291 (asd), as in step 2 of module M00016.
3) L-Aspartate 4-semialdehyde => L-Homoserine. L-Homoserine + NAD+ <=> L-Aspartate 4-semialdehyde + NADH + H+ (R01773, EC 1.1.1.3). Catalysed by homoserine dehydrogenase: CJU94_16135. Alternatively: L-Homoserine + NADP+ <=> L-Aspartate 4-semialdehyde + NADPH + H+ (R01775, EC 1.1.1.3). Catalysed by homoserine dehydrogenase: CJU94_16135.
4) L-Homoserine => O-Phospho-L-homoserine. ATP + L-Homoserine <=> ADP + O-Phospho-L-homoserine (R01771, EC 2.7.1.39). Catalysed by homoserine kinase type II: CJU94_29465.
5) O-Phospho-L-homoserine => L-Threonine. O-Phospho-L-homoserine + H2O <=> L-Threonine + Orthophosphate (R01466, EC 4.2.3.1). Catalysed by threonine synthase: CJU94_16130.

## Pentose phosphate pathway, non-oxidative phase, fructose-6P => ribose-5P (module M00007, complete in this genome)
1) D-Fructose 6-phosphate + D-Glyceraldehyde 3-phosphate <=> D-Erythrose 4-phosphate + D-Xylulose 5-phosphate (R01067, EC 2.2.1.1). Catalysed by transketolase: tkt (CJU94_08000), tkt (CJU94_22615), CJU94_30940, CJU94_30945, tkt (CJU94_31140), tkt (CJU94_31825), CJU94_31845, CJU94_31850, CJU94_37790, tkt (CJU94_38035).
2) D-Erythrose 4-phosphate + D-Fructose 6-phosphate <=> Sedoheptulose 7-phosphate + D-Glyceraldehyde 3-phosphate. Sedoheptulose 7-phosphate + D-Glyceraldehyde 3-phosphate <=> D-Erythrose 4-phosphate + D-Fructose 6-phosphate (R08575, EC 2.2.1.2). Catalysed by transaldolase: tal (CJU94_19195).
3) Sedoheptulose 7-phosphate + D-Glyceraldehyde 3-phosphate <=> D-Ribose 5-phosphate + D-Xylulose 5-phosphate (R01641, EC 2.2.1.1). Catalysed by transketolase: tkt, CJU94_30940, CJU94_30945, CJU94_31845, CJU94_31850, CJU94_37790.
4) D-Xylulose 5-phosphate <=> D-Ribulose 5-phosphate. D-Ribulose 5-phosphate <=> D-Xylulose 5-phosphate (R01529, EC 5.1.3.1). Catalysed by ribulose-phosphate 3-epimerase: CJU94_07470, rpe (CJU94_31150), rpe (CJU94_38045).
5) D-Ribulose 5-phosphate <=> D-Ribose 5-phosphate. D-Ribose 5-phosphate <=> D-Ribulose 5-phosphate (R01056, EC 5.3.1.6). Catalysed by ribose 5-phosphate isomerase A: CJU94_16695.

## Citrate cycle, first carbon oxidation, oxaloacetate => 2-oxoglutarate (module M00010, complete in this genome)
1) Oxaloacetate + Acetyl-CoA => Citrate. Citrate + CoA <=> Acetyl-CoA + H2O + Oxaloacetate (R00351, EC 2.3.3.1, 2.3.3.5). Catalysed by citrate synthase: CJU94_09050, gltA (CJU94_23490), CJU94_27700, gltA (CJU94_29205); 2-methylcitrate synthase: CJU94_29160, CJU94_32080.
2) Citrate => Isocitrate. Citrate <=> cis-Aconitate + H2O (R01325, EC 4.2.1.3). Catalysed by aconitate hydratase 2 / 2-methylisocitrate dehydratase: acnB (CJU94_35515); aconitate hydratase A / 2-methylisocitrate dehydratase: acnA (CJU94_29145). Then: Isocitrate <=> cis-Aconitate + H2O (R01900, EC 4.2.1.3). Catalysed by aconitate hydratase 2 / 2-methylisocitrate dehydratase: acnB; aconitate hydratase A / 2-methylisocitrate dehydratase: acnA. Alternatively: Citrate <=> Isocitrate (R01324, EC 4.2.1.3). Catalysed by aconitate hydratase 2 / 2-methylisocitrate dehydratase: acnB; aconitate hydratase A / 2-methylisocitrate dehydratase: acnA.
3) Isocitrate => 2-Oxoglutarate. Isocitrate + NADP+ <=> Oxalosuccinate + NADPH + H+ (R01899, EC 1.1.1.42). Catalysed by isocitrate dehydrogenase: CJU94_09130, CJU94_26875. Then: Oxalosuccinate <=> 2-Oxoglutarate + CO2 (R00268, EC 1.1.1.42). Catalysed by isocitrate dehydrogenase: CJU94_09130, CJU94_26875. Alternatively: Isocitrate + NADP+ <=> 2-Oxoglutarate + CO2 + NADPH + H+ (R00267, EC 1.1.1.42). Catalysed by isocitrate dehydrogenase: CJU94_09130, CJU94_26875. Alternatively: Isocitrate + NAD+ <=> 2-Oxoglutarate + CO2 + NADH + H+ (R00709, EC 1.1.1.41). Catalysed by isocitrate dehydrogenase (NAD+): CJU94_33220.

## Serine biosynthesis, glycerate-3P => serine (module M00020, complete in this genome)
1) 3-Phospho-D-glycerate <=> 3-Phosphonooxypyruvate. 3-Phospho-D-glycerate + NAD+ <=> 3-Phosphonooxypyruvate + NADH + H+ (R01513, EC 1.1.1.95). Catalysed by D-3-phosphoglycerate dehydrogenase / 2-oxoglutarate reductase: CJU94_05005.
2) 3-Phosphonooxypyruvate <=> O-Phospho-L-serine. O-Phospho-L-serine + 2-Oxoglutarate <=> 3-Phosphonooxypyruvate + L-Glutamate (R04173, EC 2.6.1.52). Catalysed by phosphoserine aminotransferase: CJU94_09900.
3) O-Phospho-L-serine => L-Serine. O-Phospho-L-serine + H2O <=> L-Serine + Orthophosphate (R00582, EC 3.1.3.3). Catalysed by phosphoserine phosphatase: serB (CJU94_15895).

## Phenylalanine biosynthesis, chorismate => phenylpyruvate => phenylalanine (module M00024, complete in this genome)
1) Chorismate <=> Prephenate (R01715, EC 5.4.99.5). Catalysed by chorismate mutase: CJU94_09580; chorismate mutase / prephenate dehydratase: pheA (CJU94_09905).
2) Prephenate => Phenylpyruvate. Prephenate <=> Phenylpyruvate + H2O + CO2 (R01373, EC 4.2.1.51, 4.2.1.91). Catalysed by cyclohexadienyl dehydratase: CJU94_05735; chorismate mutase / prephenate dehydratase: pheA.
3) Phenylpyruvate => L-Phenylalanine. L-Phenylalanine + 2-Oxoglutarate <=> Phenylpyruvate + L-Glutamate (R00694, EC 2.6.1.57, 2.6.1.9). Catalysed by histidinol-phosphate aminotransferase: CJU94_03375, CJU94_07130, CJU94_09910; aromatic-amino-acid transaminase: CJU94_18240.

## Tyrosine biosynthesis, chorismate => HPP => tyrosine (module M00025, complete in this genome)
1) Chorismate => Prephenate. Reaction R01715 (CJU94_09580, pheA), as in step 1 of module M00024.
2) Prephenate => 3-(4-Hydroxyphenyl)pyruvate. Prephenate + NAD+ <=> 3-(4-Hydroxyphenyl)pyruvate + CO2 + NADH + H+ (R01728, EC 1.3.1.12). Catalysed by prephenate dehydrogenase: CJU94_09915.
3) 3-(4-Hydroxyphenyl)pyruvate => L-Tyrosine. L-Tyrosine + 2-Oxoglutarate <=> 3-(4-Hydroxyphenyl)pyruvate + L-Glutamate (R00734, EC 2.6.1.57, 2.6.1.9). Catalysed by histidinol-phosphate aminotransferase: CJU94_03375, CJU94_07130, CJU94_09910; aromatic-amino-acid transaminase: CJU94_18240.

## Proline biosynthesis, glutamate => proline (module M00015, complete in this genome)
1) L-Glutamate => L-Glutamyl 5-phosphate. ATP + L-Glutamate <=> ADP + L-Glutamyl 5-phosphate (R00239, EC 2.7.2.11). Catalysed by glutamate 5-kinase: CJU94_07740.
2) L-Glutamyl 5-phosphate => L-Glutamate 5-semialdehyde. L-Glutamate 5-semialdehyde + Orthophosphate + NADP+ <=> L-Glutamyl 5-phosphate + NADPH + H+ (R03313, EC 1.2.1.41). Catalysed by glutamate-5-semialdehyde dehydrogenase: CJU94_08070.
3) L-Glutamate 5-semialdehyde => (S)-1-Pyrroline-5-carboxylate. L-Glutamate 5-semialdehyde <=> (S)-1-Pyrroline-5-carboxylate + H2O (R03314). Non-enzymatic.
4) (S)-1-Pyrroline-5-carboxylate => L-Proline. L-Proline + NADP+ <=> (S)-1-Pyrroline-5-carboxylate + NADPH + H+ (R01251, EC 1.5.1.2). Catalysed by pyrroline-5-carboxylate reductase: CJU94_02660.

## Arginine biosynthesis, ornithine => arginine (module M00844, complete in this genome)
1) Carbamoyl phosphate + L-Ornithine => L-Citrulline. Carbamoyl phosphate + L-Ornithine <=> Orthophosphate + L-Citrulline (R01398, EC 2.1.3.3). Catalysed by ornithine carbamoyltransferase: argF (CJU94_08920), argF (CJU94_13370), CJU94_15680.
2) L-Citrulline + L-Aspartate => N-(L-Arginino)succinate. ATP + L-Citrulline + L-Aspartate <=> AMP + Diphosphate + N-(L-Arginino)succinate (R01954, EC 6.3.4.5). Catalysed by argininosuccinate synthase: CJU94_08915.
3) N-(L-Arginino)succinate => L-Arginine + Fumarate. N-(L-Arginino)succinate <=> Fumarate + L-Arginine (R01086, EC 4.3.2.1). Catalysed by argininosuccinate lyase: argH (CJU94_00870).

## Cysteine biosynthesis, serine => cysteine (module M00021, complete in this genome)
1) L-Serine => O-Acetyl-L-serine. L-Serine + Acetyl-CoA <=> O-Acetyl-L-serine + CoA (R00586, EC 2.3.1.30). Catalysed by serine O-acetyltransferase: cysE (CJU94_12555), CJU94_17190, CJU94_21830, CJU94_26345, CJU94_32365.
2) O-Acetyl-L-serine + Hydrogen sulfide => L-Cysteine. O-Acetyl-L-serine + Hydrogen sulfide <=> L-Cysteine + Acetate (R00897, EC 2.5.1.47). Catalysed by cysteine synthase: CJU94_17180.

## Methionine biosynthesis, aspartate => homoserine => methionine (module M00017, partly present)
1) L-Aspartate => 4-Phospho-L-aspartate. Reaction R00480 (CJU94_12600), as in step 1 of module M00016.
2) 4-Phospho-L-aspartate => L-Aspartate 4-semialdehyde. Reaction R02291 (asd), as in step 2 of module M00016.
3) L-Aspartate 4-semialdehyde => L-Homoserine. Reaction R01773 (CJU94_16135), as in step 3 of module M00018. Alternatively: Reaction R01775 (CJU94_16135), as in step 3 of module M00018.
4) L-Homoserine => O-Succinyl-L-homoserine. Succinyl-CoA + L-Homoserine <=> CoA + O-Succinyl-L-homoserine (R01777, EC 2.3.1.46). Catalysed by homoserine O-acetyltransferase/O-succinyltransferase: CJU94_04840, CJU94_34030, CJU94_39805.
5) O-Succinyl-L-homoserine => L-Cystathionine. Reaction R03260. No gene is listed for this step.
6) From the product of step 3: L-Homoserine => O-Phospho-L-homoserine. Reaction R01771 (CJU94_29465), as in step 4 of module M00018.
7) O-Phospho-L-homoserine => L-Cystathionine. Reaction R13363. No gene is listed for this step.
8) L-Cystathionine => L-Homocysteine. L-Cystathionine + H2O <=> L-Homocysteine + Ammonia + Pyruvate (R01286, EC 4.4.1.13). Catalysed by cysteine-S-conjugate beta-lyase: CJU94_15900.
9) L-Homocysteine => L-Methionine. 5-Methyltetrahydrofolate + L-Homocysteine <=> Tetrahydrofolate + L-Methionine (R00946, EC 2.1.1.13). Catalysed by 5-methyltetrahydrofolate--homocysteine methyltransferase: CJU94_04175, CJU94_04180. Alternatively: 5-Methyltetrahydropteroyltri-L-glutamate + L-Homocysteine <=> Tetrahydropteroyltri-L-glutamate + L-Methionine (R04405, EC 2.1.1.14). Catalysed by 5-methyltetrahydropteroyltriglutamate--homocysteine methyltransferase: CJU94_22940.

## Isoleucine biosynthesis, pyruvate => 2-oxobutanoate (module M00535, partly present)
1) Pyruvate => (R)-2-Methylmalate. Reaction R07399. No gene is listed for this step.
2) (R)-2-Methylmalate => 2-Methylmaleate. (R)-2-Methylmalate <=> 2-Methylmaleate + H2O (R03896, EC 4.2.1.35). Catalysed by 3-isopropylmalate/(R)-2-methylmalate dehydratase large subunit: CJU94_24285, leuC (CJU94_29210), CJU94_30530, leuC (CJU94_35335); 3-isopropylmalate/(R)-2-methylmalate dehydratase small subunit: leuD (CJU94_29220), CJU94_30535, leuD (CJU94_35340).
3) 2-Methylmaleate => D-erythro-3-Methylmalate. 2-Methylmaleate + H2O <=> D-erythro-3-Methylmalate (R03898, EC 4.2.1.35). Catalysed by 3-isopropylmalate/(R)-2-methylmalate dehydratase large subunit: CJU94_24285, leuC, CJU94_30530; 3-isopropylmalate/(R)-2-methylmalate dehydratase small subunit: leuD, CJU94_30535.
4) D-erythro-3-Methylmalate => 2-Oxobutanoate. 2-Oxobutanoate + CO2 + NADH + H+ <=> D-erythro-3-Methylmalate + NAD+ (R00994, EC 1.1.1.85). Catalysed by 3-isopropylmalate dehydrogenase: leuB (CJU94_29225), leuB (CJU94_35345).

## Formaldehyde assimilation, ribulose monophosphate pathway (module M00345, partly present)
1) D-Ribulose 5-phosphate + Formaldehyde <=> D-arabino-Hex-3-ulose 6-phosphate. Reaction R05338. No gene is listed for this step.
2) D-arabino-Hex-3-ulose 6-phosphate <=> D-Fructose 6-phosphate. Reaction R05339. No gene is listed for this step.
3) D-Fructose 6-phosphate <=> D-Fructose 1,6-bisphosphate. ATP + D-Fructose 6-phosphate <=> ADP + D-Fructose 1,6-bisphosphate (R00756, EC 2.7.1.11). Catalysed by 6-phosphofructokinase 2: CJU94_13505.
4) D-Fructose 1,6-bisphosphate <=> D-Glyceraldehyde 3-phosphate. D-Fructose 1,6-bisphosphate <=> Glycerone phosphate + D-Glyceraldehyde 3-phosphate (R01068, EC 4.1.2.13). Catalysed by fructose-bisphosphate aldolase, class I: CJU94_22505; fructose-bisphosphate aldolase, class II: CJU94_08590, CJU94_31145, CJU94_38040.

## Further reactions
  N-Acetyl-L-citrulline => L-Citrulline. N-Acetyl-L-citrulline + H2O <=> Acetate + L-Citrulline (R09107, EC 3.5.1.16). Catalysed by acetylornithine deacetylase: argE.
  L-Threonine => 2-Oxobutanoate. L-Threonine <=> 2-Oxobutanoate + Ammonia (R00996, EC 4.3.1.19). Catalysed by threonine dehydratase: ilvA (CJU94_03040), ilvA (CJU94_14245), CJU94_15810.
  L-Methionine => S-Adenosyl-L-methionine. Orthophosphate + Diphosphate + S-Adenosyl-L-methionine <=> ATP + L-Methionine + H2O (R00177, EC 2.5.1.6). Catalysed by S-adenosylmethionine synthetase: CJU94_04755, CJU94_36530.
  S-Adenosyl-L-homocysteine => S-Ribosyl-L-homocysteine. S-Adenosyl-L-homocysteine + H2O <=> S-Ribosyl-L-homocysteine + Adenine (R00194, EC 3.2.2.9). Catalysed by adenosylhomocysteine nucleosidase: CJU94_10985.
  Prephenate => L-Arogenate. Oxaloacetate + L-Arogenate <=> L-Aspartate + Prephenate (R01731, EC 2.6.1.57). Catalysed by aromatic-amino-acid transaminase: CJU94_18240.
  L-Arogenate => L-Phenylalanine. L-Arogenate <=> L-Phenylalanine + H2O + CO2 (R00691, EC 4.2.1.51, 4.2.1.91). Catalysed by cyclohexadienyl dehydratase: CJU94_05735; chorismate mutase / prephenate dehydratase: pheA.
  D-Ribose 5-phosphate => 5-Phospho-alpha-D-ribose 1-diphosphate. ATP + D-Ribose 5-phosphate <=> AMP + 5-Phospho-alpha-D-ribose 1-diphosphate (R01049, EC 2.7.6.1). Catalysed by ribose-phosphate pyrophosphokinase: CJU94_03360.
  3-Methyl-2-oxobutanoic acid => alpha-Isopropylmalate. alpha-Isopropylmalate + CoA <=> Acetyl-CoA + 3-Methyl-2-oxobutanoic acid + H2O (R01213, EC 2.3.3.13). Catalysed by 2-isopropylmalate synthase: CJU94_03695, leuA (CJU94_11455), CJU94_18595.
  alpha-Isopropylmalate => (2R,3S)-3-Isopropylmalate. (2R,3S)-3-Isopropylmalate <=> alpha-Isopropylmalate (R10170, EC 4.2.1.33). Catalysed by 3-isopropylmalate/(R)-2-methylmalate dehydratase large subunit: CJU94_24285, leuC, CJU94_30530; 3-isopropylmalate/(R)-2-methylmalate dehydratase small subunit: leuD, CJU94_30535.
  (2R,3S)-3-Isopropylmalate => 4-Methyl-2-oxopentanoate. (2R,3S)-3-Isopropylmalate + NAD+ <=> 4-Methyl-2-oxopentanoate + CO2 + NADH + H+ (R10052, EC 1.1.1.85). Catalysed by 3-isopropylmalate dehydrogenase: leuB.
  L-Aspartate => L-Alanine. L-Aspartate <=> L-Alanine + CO2 (R00397, EC 4.1.1.12). Catalysed by aspartate 4-decarboxylase: CJU94_02295.
  L-Glutamate => L-Glutamine. ATP + L-Glutamate + Ammonia <=> ADP + Orthophosphate + L-Glutamine (R00253, EC 6.3.1.2). Catalysed by glutamine synthetase: glnA (CJU94_12065), CJU94_24205.
  L-Glutamine => L-Glutamate. 2 L-Glutamate + NADP+ <=> L-Glutamine + 2-Oxoglutarate + NADPH + H+ (R00114, EC 1.4.1.13). Catalysed by glutamate synthase (NADPH) large chain: CJU94_06975; glutamate synthase (NADPH) small chain: gltD (CJU94_06980).
  L-Threonine <=> Glycine. L-Threonine <=> Glycine + Acetaldehyde (R00751, EC 4.1.2.48). Catalysed by threonine aldolase: CJU94_10850, CJU94_32575.
  Glycine <=> L-Serine. 5,10-Methylenetetrahydrofolate + Glycine + H2O <=> Tetrahydrofolate + L-Serine (R00945, EC 2.1.2.1). Catalysed by glycine hydroxymethyltransferase: glyA (CJU94_02415), glyA (CJU94_21595).
  L-Serine => Pyruvate. L-Serine <=> Pyruvate + Ammonia (R00220, EC 4.3.1.17, 4.3.1.19). Catalysed by L-serine dehydratase: CJU94_05780, CJU94_21525; threonine dehydratase: ilvA, CJU94_15810.
  2-Oxoglutarate <=> L-Glutamate. L-Alanine + 2-Oxoglutarate <=> Pyruvate + L-Glutamate (R00258, EC 2.6.1.2). Catalysed by alanine-synthesizing transaminase: CJU94_16140.
  (S)-1-Pyrroline-5-carboxylate => L-Proline. L-Proline + NAD+ <=> (S)-1-Pyrroline-5-carboxylate + NADH + H+ (R01248, EC 1.5.1.2). Catalysed by pyrroline-5-carboxylate reductase: CJU94_02660.
  O-Phospho-L-serine => L-Cysteine. O-Phospho-L-serine + Hydrogen sulfide <=> L-Cysteine + Orthophosphate (R07274, EC 2.5.1.47). Catalysed by cysteine synthase: CJU94_17180.
  L-Phenylalanine => L-Tyrosine. Tetrahydrobiopterin + L-Phenylalanine + Oxygen <=> Dihydrobiopterin + L-Tyrosine + H2O (R01795, EC 1.14.16.1). Catalysed by phenylalanine-4-hydroxylase: CJU94_05585.
  O-Acetyl-L-serine => S-Sulfo-L-cysteine. O-Acetyl-L-serine + Thiosulfate <=> S-Sulfo-L-cysteine + Acetate (R03132, EC 2.5.1.144). Catalysed by S-sulfo-L-cysteine synthase (O-acetyl-L-serine-dependent): CJU94_09970.
  L-Histidinol => L-Histidine. L-Histidinol + 2 NAD+ + H2O <=> L-Histidine + 2 NADH + 2 H+ (R01158, EC 1.1.1.23). Catalysed by histidinol dehydrogenase: hisD.
  L-Leucine <=> 4-Methyl-2-oxopentanoate. L-Leucine + 2-Oxoglutarate <=> 4-Methyl-2-oxopentanoate + L-Glutamate (R01090, EC 2.6.1.42). Catalysed by branched-chain amino acid aminotransferase: CJU94_08565.

## Modules complete in this genome
  Valine/isoleucine biosynthesis, pyruvate => valine / 2-oxobutanoate => isoleucine (M00019)
  Serine biosynthesis, glycerate-3P => serine (M00020)
  Cysteine biosynthesis, serine => cysteine (M00021)
  Shikimate pathway, phosphoenolpyruvate + erythrose-4P => chorismate (M00022)
  Tryptophan biosynthesis, chorismate => tryptophan (M00023)
  Phenylalanine biosynthesis, chorismate => phenylpyruvate => phenylalanine (M00024)
  Tyrosine biosynthesis, chorismate => HPP => tyrosine (M00025)
  Histidine biosynthesis, PRPP => histidine (M00026)
  Ornithine biosynthesis, glutamate => ornithine (M00028)
  Citrate cycle, first carbon oxidation, oxaloacetate => 2-oxoglutarate (M00010)
  Glycolysis, core module involving three-carbon compounds (M00002)
  PRPP biosynthesis, ribose-5P => PRPP (M00005)
  Pentose phosphate pathway, non-oxidative phase, fructose-6P => ribose-5P (M00007)
  Proline biosynthesis, glutamate => proline (M00015)
  Lysine biosynthesis, succinyl-DAP pathway, aspartate => lysine (M00016)
  Threonine biosynthesis, aspartate => homoserine => threonine (M00018)
  Isoleucine biosynthesis, threonine => 2-oxobutanoate => isoleucine (M00570)
  Leucine biosynthesis, 2-oxoisovalerate => 2-oxoisocaproate (M00432)
  Arginine biosynthesis, ornithine => arginine (M00844)
